De Novo Triacylglycerol Biosynthesis TG(20:3(8Z,11Z,14Z)/24:1(15Z)/22:6(4Z,7Z,10Z,13Z,16Z,19Z)) (SMP0035262, PW036164)

Organism: Homo sapiens
Category: Metabolic

Description
A triglyceride (TG, triacylglycerol, TAG, or triacylglyceride) is an ester derived from glycerol and three fatty acids. Triglycerides are the main constituents of body fat in humans and other animals, as well as vegetable fat. They are also present in the blood to enable the bidirectional transference of adipose fat and blood glucose from the liver, and are a major component of human skin oils. (Wikipedia) De novo biosynthesis of triglycerides is also known as the phosphatidic acid pathway, and it is mainly associated with the liver and adipose tissue. All membrane-localized enzymes are coloured dark green in the image. First, dihydroxyacetone phosphate (or glycerone phosphate) from glycolysis is used by the cytosolic enzyme glycerol-3-phosphate dehydrogenase [NAD(+)] to synthesize sn-glycerol 3-phosphate. Second, the mitochondrial outer membrane enzyme glycerol-3-phosphate acyltransferase esterifies an acyl-group to the sn-1 position of sn-glycerol 3-phosphate to form 1-acyl-sn-glycerol 3-phosphate (lysophosphatidic acid or LPA). The next three steps are localized to the endoplasmic reticulum membrane. The enzyme 1-acyl-sn-glycerol-3-phosphate acyltransferase converts LPA into phosphatidic acid (1,2-diacyl-sn-glycerol 3-phosphate) by esterifying an acyl-group to the sn-2 position of the glycerol backbone. Next, magnesium-dependent phosphatidate phosphatase catalyzes the conversion of phosphatidic acid into diacylglycerol. Last, the enzyme diacylglycerol O-acyltransferase synthesizes triacylglycerol from diacylglycerol and a fatty acyl-CoA.

Steps
1. NADH + Dihydroxyacetone phosphate + Hydrogen Ion => NAD + Glycerol 3-phosphate; catalysed by Glycerol-3-phosphate dehydrogenase [NAD(+)], cytoplasmic (GPD1)
2. Dihomo-gamma-Linolenoyl-CoA + Glycerol 3-phosphate => Coenzyme A + LPA(20:3(8Z,11Z,14Z)/0:0); catalysed by Glycerol-3-phosphate acyltransferase 1, mitochondrial (GPAM)
3. Nervonoyl-CoA + LPA(20:3(8Z,11Z,14Z)/0:0) => Coenzyme A + PA(20:3(8Z,11Z,14Z)/24:1(15Z)); catalysed by 1-acyl-sn-glycerol-3-phosphate acyltransferase alpha (AGPAT1)
4. PA(20:3(8Z,11Z,14Z)/24:1(15Z)) + Water => DG(20:3(8Z,11Z,14Z)/24:1(15Z)/0:0) + Phosphate; catalysed by Phosphatidate phosphatase LPIN1 (LPIN1)
5. Docosahexaenoyl-CoA + DG(20:3(8Z,11Z,14Z)/24:1(15Z)/0:0) => Coenzyme A + TG(20:3(8Z,11Z,14Z)/24:1(15Z)/22:6(4Z,7Z,10Z,13Z,16Z,19Z)); catalysed by Diacylglycerol O-acyltransferase 1 (DGAT1)

Linked pathways
Glycolysis via Dihydroxyacetone phosphate

Proteins
Glycerol-3-phosphate acyltransferase 1, mitochondrial (GPAM, Q9HCL2); Glycerol-3-phosphate dehydrogenase [NAD(+)], cytoplasmic (GPD1, P21695); 1-acyl-sn-glycerol-3-phosphate acyltransferase alpha (AGPAT1, Q99943); Diacylglycerol O-acyltransferase 1 (DGAT1, O75907); Phosphatidate phosphatase LPIN1 (LPIN1, Q14693)

Metabolites
Coenzyme A; DG(20:3(8Z,11Z,14Z)/24:1(15Z)/0:0); Dihomo-gamma-Linolenoyl-CoA; Dihydroxyacetone phosphate; Docosahexaenoyl-CoA; Glycerol 3-phosphate; Hydrogen Ion; LPA(20:3(8Z,11Z,14Z)/0:0); NAD; NADH; Nervonoyl-CoA; PA(20:3(8Z,11Z,14Z)/24:1(15Z)); Phosphate; TG(20:3(8Z,11Z,14Z)/24:1(15Z)/22:6(4Z,7Z,10Z,13Z,16Z,19Z)); Water

References
PMID 18238778, PMID 21873652, PMID 16214399, PMID 8944226, PMID 24549054, PMID 7772607, PMID 14702039, PMID 17974005